Glycine, serine, alanine, and threonine metabolism in Streptococcus mutans 5DC8
Subsystem of AGORA2 Streptococcus mutans 5DC8, a genome-scale metabolic model of Streptococcus mutans 5DC8, version 2.01. It holds 14 reactions and 26 genes.

- L-aspartate + ATP → 4-Phospho-L-aspartate + ADP in the cytosol. aspartate kinase, irreversible, encoded by D816_RS01980 or (WP_002279717.1 or D816_RS06760).
- L-Aspartate 4-semialdehyde + Nicotinamide adenine dinucleotide phosphate + hydrogenphosphate ⇌ 4-Phospho-L-aspartate + proton + Nicotinamide adenine dinucleotide phosphate - reduced in the cytosol. aspartate-semialdehyde dehydrogenase (EC 1.2.1.11), encoded by (I6L88_RS04405 [WP_002263802.1] or D816_RS05370) or (I6L88_RS04405 [WP_002263802.1] or D816_RS05370).
- Choline + Nicotinamide adenine dinucleotide → betaine aldehyde + proton + Nicotinamide adenine dinucleotide - reduced in the cytosol. choline dehydrogenase (EC 1.1.1.-, 1.1.1.1), encoded by D816_RS01420 or D816_RS08965.
- S-Aminomethyldihydrolipoylprotein + 5,6,7,8-Tetrahydrofolate → Dihydrolipolprotein + 5,10-Methylenetetrahydrofolate + Ammonium in the cytosol. glycine cleavage complex (EC 2.1.2.10), encoded by WP_002263127.1 or D816_RS09420.
- Dihydrolipolprotein + Nicotinamide adenine dinucleotide → proton + Lipoylprotein + Nicotinamide adenine dinucleotide - reduced in the cytosol. glycine-cleavage complex (EC 1.8.1.4), encoded by WP_002263116.1 or WP_002309918.1.
- L-serine + 5,6,7,8-Tetrahydrofolate ⇌ Glycine + Water + 5,10-Methylenetetrahydrofolate in the cytosol. Glycine Hydroxymethyltransferase, Reversible (EC 2.1.2.1), encoded by WP_002262258.1 or D816_RS04930.
- L-homoserine + Nicotinamide adenine dinucleotide ⇌ L-Aspartate 4-semialdehyde + proton + Nicotinamide adenine dinucleotide - reduced in the cytosol. homoserine dehydrogenase (NADH) (EC 1.1.1.3), encoded by (WP_002289920.1 or D816_RS05475) or (WP_002289920.1 or D816_RS05475).
- L-homoserine + Nicotinamide adenine dinucleotide phosphate ⇌ L-Aspartate 4-semialdehyde + proton + Nicotinamide adenine dinucleotide phosphate - reduced in the cytosol. homoserine dehydrogenase (NADPH) (EC 1.1.1.3), encoded by (D816_RS05475 or WP_002289920.1) or (WP_002289920.1 or D816_RS05475).
- ATP + L-homoserine → ADP + proton + O-phosphonato-L-homoserine(2-) in the cytosol. homoserine kinase (EC 2.7.1.39), encoded by D816_RS05470 or thrB [WP_002264309.1].
- Water + O-phosphonato-L-homoserine(2-) → hydrogenphosphate + L-threonine in the cytosol. Threonine Synthase (EC 4.2.3.1), encoded by D816_RS09290 or thrC [WP_002269369.1].
- L-threonine → 2-Oxobutanoate + Ammonium in the cytosol. L-Threonine Deaminase (EC 4.3.1.19), encoded by D816_RS08665 or WP_002262759.1.
- 3-Phospho-D-glycerate + Nicotinamide adenine dinucleotide ⇌ 3-phosphonatooxypyruvate(3-) + proton + Nicotinamide adenine dinucleotide - reduced in the cytosol. 3-Phospho-D-glycerateNAD+ 2-oxidoreductase (EC 1.1.1.95), encoded by WP_002262691.1 or D816_RS02425.
- 3-phosphonatooxypyruvate(3-) + L-glutamate → 2-Oxoglutarate + O-Phospho-L-serine in the cytosol. Phosphoserine Transaminase (EC 2.6.1.52), encoded by WP_002262688.1 or D816_RS02410.
- Water + O-Phospho-L-serine → hydrogenphosphate + L-serine in the cytosol. Phosphoserine Phosphatase (L-Serine) (EC 3.1.3.3), encoded by D816_RS04085.